Pathway: Riboflavin metabolism - Bifidobacterium animalis subsp. lactis V9
KEGG pathway blv00740
Organism: Bifidobacterium animalis subsp. lactis V9 (Prokaryotes > Bacteria > Actinomycetota > Bifidobacterium)
Projected from a reference pathway through KEGG orthologs, so not all of it need apply to this organism.
Class: Metabolism > Metabolism of cofactors and vitamins

Reactions
- Riboflavin => FMN. ATP + Riboflavin <=> ADP + FMN (R00549, EC 2.7.1.26). Catalysed by riboflavin kinase / FMN adenylyltransferase: BalV_0401.
- FMN => FAD. ATP + FMN <=> Diphosphate + FAD (R00161, EC 2.7.7.2). Catalysed by riboflavin kinase / FMN adenylyltransferase: BalV_0401.
- FMN => Reduced FMN. Reduced FMN + NADP+ <=> FMN + NADPH + H+ (R05706, EC 1.5.1.38). Catalysed by FMN reductase (NADPH): BalV_1524.
- Dimethylallyl diphosphate => Dimethylallyl phosphate. Dimethylallyl diphosphate + H2O <=> Dimethylallyl phosphate + Orthophosphate (R12896, EC 3.6.1.-). Catalysed by ADP-ribose diphosphatase: BalV_0946.
- Prenol => Dimethylallyl phosphate. Prenol + ATP <=> Dimethylallyl phosphate + ADP (R12897, EC 2.7.1.-). Catalysed by hydroxyethylthiazole kinase: BalV_1200.
